Biosynthesis of amino acids - Blastococcus brunescens
KEGG pathway bbrg01230
Organism: Blastococcus brunescens (Prokaryotes > Bacteria > Actinomycetota > Blastococcus)
Derived from the reference map by orthology, which does not show that the pathway is active here.
Class: Pathway map

## Ornithine biosynthesis, glutamate => ornithine (module M00028, complete in this genome)
1. L-Glutamate => N-Acetyl-L-glutamate. Acetyl-CoA + L-Glutamate <=> CoA + N-Acetyl-L-glutamate (R00259, EC 2.3.1.1). Catalysed by glutamate N-acetyltransferase / amino-acid N-acetyltransferase: argJ (U6N30_05380), argJ (U6N30_13175).
2. N-Acetyl-L-glutamate => N-Acetyl-L-glutamate 5-phosphate. ATP + N-Acetyl-L-glutamate <=> ADP + N-Acetyl-L-glutamate 5-phosphate (R02649, EC 2.7.2.8). Catalysed by acetylglutamate kinase: argB (U6N30_13180).
3. N-Acetyl-L-glutamate 5-phosphate => N-Acetyl-L-glutamate 5-semialdehyde. N-Acetyl-L-glutamate 5-semialdehyde + Orthophosphate + NADP+ <=> N-Acetyl-L-glutamate 5-phosphate + NADPH + H+ (R03443, EC 1.2.1.38). Catalysed by N-acetyl-gamma-glutamyl-phosphate reductase: argC (U6N30_05375), argC (U6N30_13170).
4. N-Acetyl-L-glutamate 5-semialdehyde => N-Acetylornithine. N-Acetylornithine + 2-Oxoglutarate <=> N-Acetyl-L-glutamate 5-semialdehyde + L-Glutamate (R02283, EC 2.6.1.11). Catalysed by acetylornithine/N-succinyldiaminopimelate aminotransferase: U6N30_13185.
5. N-Acetylornithine => L-Ornithine. N-Acetylornithine + H2O <=> Acetate + L-Ornithine (R00669, EC 3.5.1.16). Catalysed by acetylornithine deacetylase: U6N30_01975. Alternatively: N-Acetylornithine + L-Glutamate <=> L-Ornithine + N-Acetyl-L-glutamate (R02282, EC 2.3.1.35). Catalysed by glutamate N-acetyltransferase / amino-acid N-acetyltransferase: argJ.

## Threonine biosynthesis, aspartate => homoserine => threonine (module M00018, complete in this genome)
1. L-Aspartate => 4-Phospho-L-aspartate. ATP + L-Aspartate <=> ADP + 4-Phospho-L-aspartate (R00480, EC 2.7.2.4). Catalysed by aspartate kinase: U6N30_00985.
2. 4-Phospho-L-aspartate => L-Aspartate 4-semialdehyde. L-Aspartate 4-semialdehyde + Orthophosphate + NADP+ <=> 4-Phospho-L-aspartate + NADPH + H+ (R02291, EC 1.2.1.11). Catalysed by aspartate-semialdehyde dehydrogenase: U6N30_00990.
3. L-Aspartate 4-semialdehyde => L-Homoserine. L-Homoserine + NAD+ <=> L-Aspartate 4-semialdehyde + NADH + H+ (R01773, EC 1.1.1.3). Catalysed by homoserine dehydrogenase: U6N30_22705. Alternatively: L-Homoserine + NADP+ <=> L-Aspartate 4-semialdehyde + NADPH + H+ (R01775, EC 1.1.1.3). Catalysed by homoserine dehydrogenase: U6N30_22705.
4. L-Homoserine => O-Phospho-L-homoserine. ATP + L-Homoserine <=> ADP + O-Phospho-L-homoserine (R01771, EC 2.7.1.39). Catalysed by homoserine kinase: thrB (U6N30_22690).
5. O-Phospho-L-homoserine => L-Threonine. O-Phospho-L-homoserine + H2O <=> L-Threonine + Orthophosphate (R01466, EC 4.2.3.1). Catalysed by threonine synthase: thrC (U6N30_01920), U6N30_30935.

## Serine biosynthesis, glycerate-3P => serine (module M00020, complete in this genome)
1. 3-Phospho-D-glycerate <=> 3-Phosphonooxypyruvate. 3-Phospho-D-glycerate + NAD+ <=> 3-Phosphonooxypyruvate + NADH + H+ (R01513, EC 1.1.1.95). Catalysed by D-3-phosphoglycerate dehydrogenase / 2-oxoglutarate reductase: U6N30_07315, serA (U6N30_16815), U6N30_22075.
2. 3-Phosphonooxypyruvate <=> O-Phospho-L-serine. O-Phospho-L-serine + 2-Oxoglutarate <=> 3-Phosphonooxypyruvate + L-Glutamate (R04173, EC 2.6.1.52). Catalysed by phosphoserine aminotransferase: serC (U6N30_02300).
3. O-Phospho-L-serine => L-Serine. O-Phospho-L-serine + H2O <=> L-Serine + Orthophosphate (R00582, EC 3.1.3.3). Catalysed by phosphoserine phosphatase: U6N30_01340.

## Citrate cycle, first carbon oxidation, oxaloacetate => 2-oxoglutarate (module M00010, complete in this genome)
1. Oxaloacetate + Acetyl-CoA => Citrate. Citrate + CoA <=> Acetyl-CoA + H2O + Oxaloacetate (R00351, EC 2.3.3.1). Catalysed by citrate synthase: U6N30_02310, U6N30_03410.
2. Citrate => Isocitrate. Citrate <=> cis-Aconitate + H2O (R01325, EC 4.2.1.3). Catalysed by aconitate hydratase A / 2-methylisocitrate dehydratase: U6N30_17330. Then: Isocitrate <=> cis-Aconitate + H2O (R01900, EC 4.2.1.3). Catalysed by aconitate hydratase A / 2-methylisocitrate dehydratase: U6N30_17330. Alternatively: Citrate <=> Isocitrate (R01324, EC 4.2.1.3). Catalysed by aconitate hydratase A / 2-methylisocitrate dehydratase: U6N30_17330.
3. Isocitrate => 2-Oxoglutarate. Isocitrate + NADP+ <=> Oxalosuccinate + NADPH + H+ (R01899, EC 1.1.1.42). Catalysed by isocitrate dehydrogenase: U6N30_24585. Then: Oxalosuccinate <=> 2-Oxoglutarate + CO2 (R00268, EC 1.1.1.42). Catalysed by isocitrate dehydrogenase: U6N30_24585. Alternatively: Isocitrate + NADP+ <=> 2-Oxoglutarate + CO2 + NADPH + H+ (R00267, EC 1.1.1.42). Catalysed by isocitrate dehydrogenase: U6N30_24585.

## Cysteine biosynthesis, homocysteine + serine => cysteine (module M00338, complete in this genome)
1. L-Serine + L-Homocysteine => L-Cystathionine. L-Serine + L-Homocysteine <=> L-Cystathionine + H2O (R01290, EC 4.2.1.22). Catalysed by cystathionine beta-synthase: U6N30_23095.
2. L-Cystathionine => L-Cysteine. L-Cystathionine + H2O <=> L-Cysteine + Ammonia + 2-Oxobutanoate (R01001, EC 4.4.1.1). Catalysed by cystathionine gamma-lyase: U6N30_08500, U6N30_21855.

## Valine/isoleucine biosynthesis, pyruvate => valine / 2-oxobutanoate => isoleucine (module M00019, partly present)
1. Pyruvate => (S)-2-Acetolactate. (S)-2-Acetolactate + CO2 <=> 2 Pyruvate (R00226, EC 2.2.1.6). Catalysed by acetolactate synthase I/II/III large subunit: U6N30_22100.
2. (S)-2-Acetolactate <=> 3-Hydroxy-3-methyl-2-oxobutanoic acid (R05071, EC 1.1.1.86). Catalysed by ketol-acid reductoisomerase: ilvC (U6N30_22090).
3. 3-Hydroxy-3-methyl-2-oxobutanoic acid => (R)-2,3-Dihydroxy-3-methylbutanoate. (R)-2,3-Dihydroxy-3-methylbutanoate + NADP+ <=> 3-Hydroxy-3-methyl-2-oxobutanoic acid + NADPH + H+ (R04440, EC 1.1.1.86). Catalysed by ketol-acid reductoisomerase: ilvC.
- Alternative to steps 2-3: (S)-2-Acetolactate => (R)-2,3-Dihydroxy-3-methylbutanoate. (R)-2,3-Dihydroxy-3-methylbutanoate + NADP+ <=> (S)-2-Acetolactate + NADPH + H+ (R04439, EC 1.1.1.86). Catalysed by ketol-acid reductoisomerase: ilvC.
4. (R)-2,3-Dihydroxy-3-methylbutanoate => 3-Methyl-2-oxobutanoic acid. (R)-2,3-Dihydroxy-3-methylbutanoate <=> 3-Methyl-2-oxobutanoic acid + H2O (R04441, EC 4.2.1.9). Catalysed by dihydroxy-acid dehydratase: ilvD (U6N30_22140), U6N30_23615, U6N30_23650.
5. 3-Methyl-2-oxobutanoic acid <=> L-Valine. L-Valine + 2-Oxoglutarate <=> 3-Methyl-2-oxobutanoic acid + L-Glutamate (R01214, EC 2.6.1.42). Catalysed by branched-chain amino acid aminotransferase: U6N30_21190.
6. New starting compound: 2-Oxobutanoate => (S)-2-Aceto-2-hydroxybutanoate. Pyruvate + 2-Oxobutanoate <=> (S)-2-Aceto-2-hydroxybutanoate + CO2 (R08648, EC 2.2.1.6). Catalysed by acetolactate synthase I/II/III large subunit: U6N30_22100.
7. (S)-2-Aceto-2-hydroxybutanoate <=> (R)-3-Hydroxy-3-methyl-2-oxopentanoate (R05069, EC 1.1.1.86). Catalysed by ketol-acid reductoisomerase: ilvC.
8. (R)-3-Hydroxy-3-methyl-2-oxopentanoate => (R)-2,3-Dihydroxy-3-methylpentanoate. (R)-2,3-Dihydroxy-3-methylpentanoate + NADP+ <=> (R)-3-Hydroxy-3-methyl-2-oxopentanoate + NADPH + H+ (R05068, EC 1.1.1.86). Catalysed by ketol-acid reductoisomerase: ilvC.
9. (R)-2,3-Dihydroxy-3-methylpentanoate => (S)-3-Methyl-2-oxopentanoic acid. (R)-2,3-Dihydroxy-3-methylpentanoate <=> (S)-3-Methyl-2-oxopentanoic acid + H2O (R05070, EC 4.2.1.9). Catalysed by dihydroxy-acid dehydratase: ilvD, U6N30_23615, U6N30_23650.
10. (S)-3-Methyl-2-oxopentanoic acid <=> L-Isoleucine. L-Isoleucine + 2-Oxoglutarate <=> (S)-3-Methyl-2-oxopentanoic acid + L-Glutamate (R02199, EC 2.6.1.42). Catalysed by branched-chain amino acid aminotransferase: U6N30_21190.

## Lysine biosynthesis, succinyl-DAP pathway, aspartate => lysine (module M00016, partly present)
1. L-Aspartate => 4-Phospho-L-aspartate. Reaction R00480 (U6N30_00985), as in step 1 of module M00018.
2. 4-Phospho-L-aspartate => L-Aspartate 4-semialdehyde. Reaction R02291 (U6N30_00990), as in step 2 of module M00018.
3. L-Aspartate 4-semialdehyde => (2S,4S)-4-Hydroxy-2,3,4,5-tetrahydrodipicolinate. Reaction R10147. No gene is listed for this step.
4. (2S,4S)-4-Hydroxy-2,3,4,5-tetrahydrodipicolinate => 2,3,4,5-Tetrahydrodipicolinate. 2,3,4,5-Tetrahydrodipicolinate + NAD+ + H2O <=> (2S,4S)-4-Hydroxy-2,3,4,5-tetrahydrodipicolinate + NADH + H+ (R04198, EC 1.17.1.8). Catalysed by 4-hydroxy-tetrahydrodipicolinate reductase: dapB (U6N30_21120). Alternatively: 2,3,4,5-Tetrahydrodipicolinate + NADP+ + H2O <=> (2S,4S)-4-Hydroxy-2,3,4,5-tetrahydrodipicolinate + NADPH + H+ (R04199, EC 1.17.1.8). Catalysed by 4-hydroxy-tetrahydrodipicolinate reductase: dapB.
5. 2,3,4,5-Tetrahydrodipicolinate => N-Succinyl-2-L-amino-6-oxoheptanedioate. Succinyl-CoA + 2,3,4,5-Tetrahydrodipicolinate + H2O <=> CoA + N-Succinyl-2-L-amino-6-oxoheptanedioate (R04365, EC 2.3.1.117). Catalysed by 2,3,4,5-tetrahydropyridine-2,6-dicarboxylate N-succinyltransferase: dapD (U6N30_04140).
6. N-Succinyl-2-L-amino-6-oxoheptanedioate => N-Succinyl-LL-2,6-diaminoheptanedioate. N-Succinyl-LL-2,6-diaminoheptanedioate + 2-Oxoglutarate <=> N-Succinyl-2-L-amino-6-oxoheptanedioate + L-Glutamate (R04475, EC 2.6.1.17). Catalysed by acetylornithine/N-succinyldiaminopimelate aminotransferase: U6N30_13185; N-succinyldiaminopimelate aminotransferase: U6N30_30220.
7. N-Succinyl-LL-2,6-diaminoheptanedioate => LL-2,6-Diaminoheptanedioate. N-Succinyl-LL-2,6-diaminoheptanedioate + H2O <=> Succinate + LL-2,6-Diaminoheptanedioate (R02734, EC 3.5.1.18). Catalysed by succinyl-diaminopimelate desuccinylase: dapE (U6N30_04145).
8. LL-2,6-Diaminoheptanedioate <=> meso-2,6-Diaminoheptanedioate (R02735, EC 5.1.1.7). Catalysed by diaminopimelate epimerase: U6N30_20795.
9. meso-2,6-Diaminoheptanedioate => L-Lysine. meso-2,6-Diaminoheptanedioate <=> L-Lysine + CO2 (R00451, EC 4.1.1.20). Catalysed by diaminopimelate decarboxylase: lysA (U6N30_22710).

## Glycolysis, core module involving three-carbon compounds (module M00002, partly present)
1. Glycerone phosphate <=> D-Glyceraldehyde 3-phosphate. D-Glyceraldehyde 3-phosphate <=> Glycerone phosphate (R01015, EC 5.3.1.1). Catalysed by triosephosphate isomerase (TIM): U6N30_17570, U6N30_17575.
2. D-Glyceraldehyde 3-phosphate <=> 3-Phospho-D-glyceroyl phosphate. D-Glyceraldehyde 3-phosphate + Orthophosphate + NAD+ <=> 3-Phospho-D-glyceroyl phosphate + NADH + H+ (R01061, EC 1.2.1.12). Catalysed by glyceraldehyde 3-phosphate dehydrogenase (phosphorylating): gap (U6N30_17585).
3. 3-Phospho-D-glyceroyl phosphate <=> 3-Phospho-D-glycerate. Reaction R01512. No gene is listed for this step.
4. 3-Phospho-D-glycerate <=> 2-Phospho-D-glycerate. 2-Phospho-D-glycerate <=> 3-Phospho-D-glycerate (R01518, EC 5.4.2.11). Catalysed by 2,3-bisphosphoglycerate-dependent phosphoglycerate mutase: U6N30_25960.
5. 2-Phospho-D-glycerate <=> Phosphoenolpyruvate. 2-Phospho-D-glycerate <=> Phosphoenolpyruvate + H2O (R00658, EC 4.2.1.11). Catalysed by enolase 1/2/3: eno (U6N30_02860).
6. Phosphoenolpyruvate => Pyruvate. Reaction R00200. No gene is listed for this step.

## Pentose phosphate pathway, non-oxidative phase, fructose-6P => ribose-5P (module M00007, partly present)
1. D-Fructose 6-phosphate + D-Glyceraldehyde 3-phosphate <=> D-Erythrose 4-phosphate + D-Xylulose 5-phosphate (R01067, EC 2.2.1.1). Catalysed by transketolase: U6N30_07435, U6N30_07440, U6N30_07445, U6N30_17495.
2. D-Erythrose 4-phosphate + D-Fructose 6-phosphate <=> Sedoheptulose 7-phosphate + D-Glyceraldehyde 3-phosphate. Sedoheptulose 7-phosphate + D-Glyceraldehyde 3-phosphate <=> D-Erythrose 4-phosphate + D-Fructose 6-phosphate (R08575, EC 2.2.1.2). Catalysed by transaldolase: tal (U6N30_17505).
3. Sedoheptulose 7-phosphate + D-Glyceraldehyde 3-phosphate <=> D-Ribose 5-phosphate + D-Xylulose 5-phosphate (R01641, EC 2.2.1.1). Catalysed by transketolase: U6N30_07435, U6N30_07440, U6N30_07445, U6N30_17495.
4. D-Xylulose 5-phosphate <=> D-Ribulose 5-phosphate. D-Ribulose 5-phosphate <=> D-Xylulose 5-phosphate (R01529, EC 5.1.3.1). Catalysed by ribulose-phosphate 3-epimerase: rpe (U6N30_12625).
5. D-Ribulose 5-phosphate <=> D-Ribose 5-phosphate. Reaction R01056. No gene is listed for this step.

## Tyrosine biosynthesis, chorismate => HPP => tyrosine (module M00025, partly present)
1. Chorismate <=> Prephenate (R01715, EC 5.4.99.5). Catalysed by chorismate mutase: U6N30_24705; chorismate mutase: aroH (U6N30_13430).
2. Prephenate => 3-(4-Hydroxyphenyl)pyruvate. Prephenate + NAD+ <=> 3-(4-Hydroxyphenyl)pyruvate + CO2 + NADH + H+ (R01728, EC 1.3.1.12). Catalysed by prephenate dehydrogenase: U6N30_00635.
3. 3-(4-Hydroxyphenyl)pyruvate => L-Tyrosine. L-Tyrosine + 2-Oxoglutarate <=> 3-(4-Hydroxyphenyl)pyruvate + L-Glutamate (R00734, EC 2.6.1.9). Catalysed by histidinol-phosphate aminotransferase: cobC (U6N30_06335), hisC (U6N30_24560).

## Formaldehyde assimilation, ribulose monophosphate pathway (module M00345, partly present)
1. D-Ribulose 5-phosphate + Formaldehyde <=> D-arabino-Hex-3-ulose 6-phosphate. Reaction R05338. No gene is listed for this step.
2. D-arabino-Hex-3-ulose 6-phosphate <=> D-Fructose 6-phosphate. Reaction R05339. No gene is listed for this step.
3. D-Fructose 6-phosphate <=> D-Fructose 1,6-bisphosphate. ATP + D-Fructose 6-phosphate <=> ADP + D-Fructose 1,6-bisphosphate (R00756, EC 2.7.1.11). Catalysed by ATP-dependent phosphofructokinase / diphosphate-dependent phosphofructokinase: U6N30_30300.
4. D-Fructose 1,6-bisphosphate <=> D-Glyceraldehyde 3-phosphate. D-Fructose 1,6-bisphosphate <=> Glycerone phosphate + D-Glyceraldehyde 3-phosphate (R01068, EC 4.1.2.13). Catalysed by fructose-bisphosphate aldolase, class II: fbaA (U6N30_26870).

## Further reactions
- L-Homoserine => O-Succinyl-L-homoserine. Succinyl-CoA + L-Homoserine <=> CoA + O-Succinyl-L-homoserine (R01777, EC 2.3.1.46). Catalysed by homoserine O-acetyltransferase/O-succinyltransferase: U6N30_27810.
- N-Acetyl-L-citrulline => L-Citrulline. N-Acetyl-L-citrulline + H2O <=> Acetate + L-Citrulline (R09107, EC 3.5.1.16). Catalysed by acetylornithine deacetylase: U6N30_01975.
- Phosphoenolpyruvate + D-Erythrose 4-phosphate => 2-Dehydro-3-deoxy-D-arabino-heptonate 7-phosphate. Phosphoenolpyruvate + D-Erythrose 4-phosphate + H2O <=> 2-Dehydro-3-deoxy-D-arabino-heptonate 7-phosphate + Orthophosphate (R01826, EC 2.5.1.54). Catalysed by 3-deoxy-7-phosphoheptulonate synthase: U6N30_16785.
- 2-Dehydro-3-deoxy-D-arabino-heptonate 7-phosphate => 3-Dehydroquinate. 2-Dehydro-3-deoxy-D-arabino-heptonate 7-phosphate <=> 3-Dehydroquinate + Orthophosphate (R03083, EC 4.2.3.4). Catalysed by 3-dehydroquinate synthase: U6N30_12435.
- 3-Dehydroquinate => 3-Dehydroshikimate. 3-Dehydroquinate <=> 3-Dehydroshikimate + H2O (R03084, EC 4.2.1.10). Catalysed by 3-dehydroquinate dehydratase II: aroQ (U6N30_12440).
- Shikimate 3-phosphate => 5-O-(1-Carboxyvinyl)-3-phosphoshikimate. Phosphoenolpyruvate + Shikimate 3-phosphate <=> Orthophosphate + 5-O-(1-Carboxyvinyl)-3-phosphoshikimate (R03460, EC 2.5.1.19). Catalysed by 3-phosphoshikimate 1-carboxyvinyltransferase: U6N30_23050.
- L-Methionine => S-Adenosyl-L-methionine. Orthophosphate + Diphosphate + S-Adenosyl-L-methionine <=> ATP + L-Methionine + H2O (R00177, EC 2.5.1.6). Catalysed by S-adenosylmethionine synthetase: metK (U6N30_12560).
- Chorismate => Anthranilate. Chorismate + Ammonia <=> Anthranilate + Pyruvate + H2O (R00985, EC 4.1.3.27). Catalysed by anthranilate synthase component I: U6N30_11870.
- Chorismate => Anthranilate. Chorismate + L-Glutamine <=> Anthranilate + Pyruvate + L-Glutamate (R00986, EC 4.1.3.27). Catalysed by anthranilate synthase component I: U6N30_11870.
- Indoleglycerol phosphate => L-Tryptophan. L-Serine + Indoleglycerol phosphate <=> L-Tryptophan + D-Glyceraldehyde 3-phosphate + H2O (R02722, EC 4.2.1.20). Catalysed by tryptophan synthase alpha chain: U6N30_11890.
- Carbamoyl phosphate + L-Ornithine => L-Citrulline. Carbamoyl phosphate + L-Ornithine <=> Orthophosphate + L-Citrulline (R01398, EC 2.1.3.3). Catalysed by ornithine carbamoyltransferase: argF (U6N30_13190).
- L-Arginine => L-Ornithine + Urea. L-Arginine + H2O <=> L-Ornithine + Urea (R00551, EC 3.5.3.1). Catalysed by arginase: U6N30_12875.
- L-Glutamate => L-Glutamyl 5-phosphate. ATP + L-Glutamate <=> ADP + L-Glutamyl 5-phosphate (R00239, EC 2.7.2.11). Catalysed by glutamate 5-kinase: proB (U6N30_07745).
- (R)-2-Methylmalate => 2-Methylmaleate. (R)-2-Methylmalate <=> 2-Methylmaleate + H2O (R03896, EC 4.2.1.35). Catalysed by 3-isopropylmalate/(R)-2-methylmalate dehydratase small subunit: leuD (U6N30_21895).
- 2-Methylmaleate => D-erythro-3-Methylmalate. 2-Methylmaleate + H2O <=> D-erythro-3-Methylmalate (R03898, EC 4.2.1.35). Catalysed by 3-isopropylmalate/(R)-2-methylmalate dehydratase small subunit: leuD.
- D-erythro-3-Methylmalate => 2-Oxobutanoate. 2-Oxobutanoate + CO2 + NADH + H+ <=> D-erythro-3-Methylmalate + NAD+ (R00994, EC 1.1.1.85). Catalysed by 3-isopropylmalate dehydrogenase: U6N30_22065, U6N30_32455.
- Phenylpyruvate => L-Phenylalanine. L-Phenylalanine + 2-Oxoglutarate <=> Phenylpyruvate + L-Glutamate (R00694, EC 2.6.1.9). Catalysed by histidinol-phosphate aminotransferase: cobC, hisC.
- 5-Phospho-alpha-D-ribose 1-diphosphate => 1-(5-Phospho-D-ribosyl)-ATP. 1-(5-Phospho-D-ribosyl)-ATP + Diphosphate <=> ATP + 5-Phospho-alpha-D-ribose 1-diphosphate (R01071, EC 2.4.2.17). Catalysed by ATP phosphoribosyltransferase: hisG (U6N30_12665).
- 1-(5-Phospho-D-ribosyl)-ATP => Phosphoribosyl-AMP. 1-(5-Phospho-D-ribosyl)-ATP + H2O <=> Phosphoribosyl-AMP + Diphosphate (R04035, EC 3.6.1.31). Catalysed by phosphoribosyl-ATP pyrophosphohydrolase: U6N30_12660.
- N-(5'-Phospho-D-1'-ribulosylformimino)-5-amino-1-(5''-phospho-D-ribosyl)-4-imidazolecarboxamide => D-erythro-1-(Imidazol-4-yl)glycerol 3-phosphate. N-(5'-Phospho-D-1'-ribulosylformimino)-5-amino-1-(5''-phospho-D-ribosyl)-4-imidazolecarboxamide + L-Glutamine <=> D-erythro-1-(Imidazol-4-yl)glycerol 3-phosphate + 1-(5'-Phosphoribosyl)-5-amino-4-imidazolecarboxamide + L-Glutamate (R04558, EC 4.3.2.10). Catalysed by imidazole glycerol-phosphate synthase subunit HisH: hisH (U6N30_11730).
- D-erythro-1-(Imidazol-4-yl)glycerol 3-phosphate => 3-(Imidazol-4-yl)-2-oxopropyl phosphate. D-erythro-1-(Imidazol-4-yl)glycerol 3-phosphate <=> 3-(Imidazol-4-yl)-2-oxopropyl phosphate + H2O (R03457, EC 4.2.1.19). Catalysed by imidazoleglycerol-phosphate dehydratase: hisB (U6N30_11720).
- 3-(Imidazol-4-yl)-2-oxopropyl phosphate => L-Histidinol phosphate. L-Histidinol phosphate + 2-Oxoglutarate <=> 3-(Imidazol-4-yl)-2-oxopropyl phosphate + L-Glutamate (R03243, EC 2.6.1.9). Catalysed by histidinol-phosphate aminotransferase: cobC, hisC.
- L-Histidinol phosphate => L-Histidinol. L-Histidinol phosphate + H2O <=> L-Histidinol + Orthophosphate (R03013, EC 3.1.3.15). Catalysed by histidinol-phosphatase (PHP family): U6N30_31110; histidinol-phosphatase: hisN (U6N30_23070).
- 3-Methyl-2-oxobutanoic acid => alpha-Isopropylmalate. alpha-Isopropylmalate + CoA <=> Acetyl-CoA + 3-Methyl-2-oxobutanoic acid + H2O (R01213, EC 2.3.3.13). Catalysed by 2-isopropylmalate synthase: U6N30_00955, cimA (U6N30_22060).
- alpha-Isopropylmalate => (2R,3S)-3-Isopropylmalate. (2R,3S)-3-Isopropylmalate <=> alpha-Isopropylmalate (R10170, EC 4.2.1.33). Catalysed by 3-isopropylmalate/(R)-2-methylmalate dehydratase small subunit: leuD.
- (2R,3S)-3-Isopropylmalate => 4-Methyl-2-oxopentanoate. (2R,3S)-3-Isopropylmalate + NAD+ <=> 4-Methyl-2-oxopentanoate + CO2 + NADH + H+ (R10052, EC 1.1.1.85). Catalysed by 3-isopropylmalate dehydrogenase: U6N30_22065, U6N30_32455.
- L-Aspartate => L-Asparagine. ATP + L-Aspartate + L-Glutamine + H2O <=> AMP + Diphosphate + L-Asparagine + L-Glutamate (R00578, EC 6.3.5.4). Catalysed by asparagine synthase (glutamine-hydrolysing): asnB (U6N30_10755), U6N30_29410.
- L-Glutamate => L-Glutamine. ATP + L-Glutamate + Ammonia <=> ADP + Orthophosphate + L-Glutamine (R00253, EC 6.3.1.2). Catalysed by glutamine synthetase: glnA (U6N30_10535), U6N30_14840, U6N30_19570, U6N30_19575.
- L-Threonine <=> Glycine. L-Threonine <=> Glycine + Acetaldehyde (R00751, EC 4.1.2.48). Catalysed by threonine aldolase: U6N30_11065.
- L-Leucine <=> 4-Methyl-2-oxopentanoate. L-Leucine + 2-Oxoglutarate <=> 4-Methyl-2-oxopentanoate + L-Glutamate (R01090, EC 2.6.1.42). Catalysed by branched-chain amino acid aminotransferase: U6N30_21190.

## Modules complete in this genome
- Serine biosynthesis, glycerate-3P => serine (M00020)
- Ornithine biosynthesis, glutamate => ornithine (M00028)
- Cysteine biosynthesis, homocysteine + serine => cysteine (M00338)
- Citrate cycle, first carbon oxidation, oxaloacetate => 2-oxoglutarate (M00010)
- Threonine biosynthesis, aspartate => homoserine => threonine (M00018)
